A KEGG organism pathway
Organism: Acinetobacter radioresistens (Prokaryotes > Bacteria > other Gammaproteobacteria > Acinetobacter)
The steps and any description are KEGG's general ones. This genome's genes are matched to them by orthology.
Only part of this genome's gene assignments is listed here.

[Reaction sequence 1]
1) Acetyl-[acyl-carrier protein] + Malonyl-[acyl-carrier protein] => Acetoacetyl-[acp]. Acetyl-[acyl-carrier protein] + Malonyl-[acyl-carrier protein] <=> Acetoacetyl-[acp] + CO2 + Acyl-carrier protein (R04355, EC 2.3.1.41). Catalysed by 3-oxoacyl-[acyl-carrier-protein] synthase I: DOM24_11250.
2) Acetoacetyl-[acp] => (3R)-3-Hydroxybutanoyl-[acyl-carrier protein]. (3R)-3-Hydroxybutanoyl-[acyl-carrier protein] + NADP+ <=> Acetoacetyl-[acp] + NADPH + H+ (R04533, EC 1.1.1.100). Catalysed by 3-oxoacyl-[acyl-carrier protein] reductase: DOM24_03940, DOM24_07800, DOM24_10130, DOM24_11280.
3) (3R)-3-Hydroxybutanoyl-[acyl-carrier protein] => But-2-enoyl-[acyl-carrier protein]. (3R)-3-Hydroxybutanoyl-[acyl-carrier protein] <=> But-2-enoyl-[acyl-carrier protein] + H2O (R04428, EC 4.2.1.59). Catalysed by 3-hydroxyacyl-[acyl-carrier-protein] dehydratase: fabZ (DOM24_05715).
4) But-2-enoyl-[acyl-carrier protein] => Butyryl-[acp]. Butyryl-[acp] + NAD+ <=> But-2-enoyl-[acyl-carrier protein] + NADH + H+ (R04429, EC 1.3.1.9). Catalysed by enoyl-[acyl-carrier protein] reductase I: DOM24_02275. Alternatively: Butyryl-[acp] + NADP+ <=> But-2-enoyl-[acyl-carrier protein] + NADPH + H+ (R04430, EC 1.3.1.10). Catalysed by enoyl-[acyl-carrier protein] reductase I: DOM24_02275.
5) Butyryl-[acp] + Malonyl-[acyl-carrier protein] => 3-Oxohexanoyl-[acp]. Butyryl-[acp] + Malonyl-[acyl-carrier protein] <=> 3-Oxohexanoyl-[acp] + CO2 + Acyl-carrier protein (R04952, EC 2.3.1.41). Catalysed by 3-oxoacyl-[acyl-carrier-protein] synthase I: DOM24_11250.
6) 3-Oxohexanoyl-[acp] => (3R)-3-Hydroxyhexanoyl-[acyl-carrier protein]. (3R)-3-Hydroxyhexanoyl-[acyl-carrier protein] + NADP+ <=> 3-Oxohexanoyl-[acp] + NADPH + H+ (R04953, EC 1.1.1.100). Catalysed by 3-oxoacyl-[acyl-carrier protein] reductase: DOM24_03940, DOM24_07800, DOM24_10130, DOM24_11280.
7) (3R)-3-Hydroxyhexanoyl-[acyl-carrier protein] => trans-Hex-2-enoyl-[acp]. (3R)-3-Hydroxyhexanoyl-[acyl-carrier protein] <=> trans-Hex-2-enoyl-[acp] + H2O (R04954, EC 4.2.1.59). Catalysed by 3-hydroxyacyl-[acyl-carrier-protein] dehydratase: fabZ.
8) trans-Hex-2-enoyl-[acp] => Hexanoyl-[acp]. Hexanoyl-[acp] + NAD+ <=> trans-Hex-2-enoyl-[acp] + NADH + H+ (R04955, EC 1.3.1.9). Catalysed by enoyl-[acyl-carrier protein] reductase I: DOM24_02275. Alternatively: Hexanoyl-[acp] + NADP+ <=> trans-Hex-2-enoyl-[acp] + NADPH + H+ (R04956, EC 1.3.1.10). Catalysed by enoyl-[acyl-carrier protein] reductase I: DOM24_02275.
9) Hexanoyl-[acp] + Malonyl-[acyl-carrier protein] => 3-Oxooctanoyl-[acp]. Hexanoyl-[acp] + Malonyl-[acyl-carrier protein] <=> 3-Oxooctanoyl-[acp] + CO2 + Acyl-carrier protein (R04957, EC 2.3.1.41). Catalysed by 3-oxoacyl-[acyl-carrier-protein] synthase I: DOM24_11250.
10) 3-Oxooctanoyl-[acp] => (3R)-3-Hydroxyoctanoyl-[acyl-carrier protein]. (3R)-3-Hydroxyoctanoyl-[acyl-carrier protein] + NADP+ <=> 3-Oxooctanoyl-[acp] + NADPH + H+ (R04536, EC 1.1.1.100). Catalysed by 3-oxoacyl-[acyl-carrier protein] reductase: DOM24_03940, DOM24_07800, DOM24_10130, DOM24_11280.
11) (3R)-3-Hydroxyoctanoyl-[acyl-carrier protein] => trans-Oct-2-enoyl-[acp]. (3R)-3-Hydroxyoctanoyl-[acyl-carrier protein] <=> trans-Oct-2-enoyl-[acp] + H2O (R04537, EC 4.2.1.59). Catalysed by 3-hydroxyacyl-[acyl-carrier-protein] dehydratase: fabZ.
12) trans-Oct-2-enoyl-[acp] => Octanoyl-[acp]. Octanoyl-[acp] + NAD+ <=> trans-Oct-2-enoyl-[acp] + NADH + H+ (R04958, EC 1.3.1.9). Catalysed by enoyl-[acyl-carrier protein] reductase I: DOM24_02275. Alternatively: Octanoyl-[acp] + NADP+ <=> trans-Oct-2-enoyl-[acp] + NADPH + H+ (R04959, EC 1.3.1.10). Catalysed by enoyl-[acyl-carrier protein] reductase I: DOM24_02275.
13) Octanoyl-[acp] + Malonyl-[acyl-carrier protein] => 3-Oxodecanoyl-[acp]. Octanoyl-[acp] + Malonyl-[acyl-carrier protein] <=> 3-Oxodecanoyl-[acp] + CO2 + Acyl-carrier protein (R04960, EC 2.3.1.41). Catalysed by 3-oxoacyl-[acyl-carrier-protein] synthase I: DOM24_11250.
14) 3-Oxodecanoyl-[acp] => (3R)-3-Hydroxydecanoyl-[acyl-carrier protein]. (3R)-3-Hydroxydecanoyl-[acyl-carrier protein] + NADP+ <=> 3-Oxodecanoyl-[acp] + NADPH (R04534, EC 1.1.1.100). Catalysed by 3-oxoacyl-[acyl-carrier protein] reductase: DOM24_03940, DOM24_07800, DOM24_10130, DOM24_11280.
15) (3R)-3-Hydroxydecanoyl-[acyl-carrier protein] => trans-Dec-2-enoyl-[acp]. (3R)-3-Hydroxydecanoyl-[acyl-carrier protein] <=> trans-Dec-2-enoyl-[acp] + H2O (R04535, EC 4.2.1.59). Catalysed by 3-hydroxyacyl-[acyl-carrier-protein] dehydratase: fabZ.
16) trans-Dec-2-enoyl-[acp] => Decanoyl-[acp]. Decanoyl-[acp] + NAD+ <=> trans-Dec-2-enoyl-[acp] + NADH + H+ (R04961, EC 1.3.1.9). Catalysed by enoyl-[acyl-carrier protein] reductase I: DOM24_02275. Alternatively: Decanoyl-[acp] + NADP+ <=> trans-Dec-2-enoyl-[acp] + NADPH + H+ (R04962, EC 1.3.1.10). Catalysed by enoyl-[acyl-carrier protein] reductase I: DOM24_02275.
17) Decanoyl-[acp] + Malonyl-[acyl-carrier protein] => 3-Oxododecanoyl-[acp]. Decanoyl-[acp] + Malonyl-[acyl-carrier protein] <=> 3-Oxododecanoyl-[acp] + CO2 + Acyl-carrier protein (R04963, EC 2.3.1.41). Catalysed by 3-oxoacyl-[acyl-carrier-protein] synthase I: DOM24_11250.
18) 3-Oxododecanoyl-[acp] => (3R)-3-Hydroxydodecanoyl-[acyl-carrier protein]. (3R)-3-Hydroxydodecanoyl-[acyl-carrier protein] + NADP+ <=> 3-Oxododecanoyl-[acp] + NADPH + H+ (R04964, EC 1.1.1.100). Catalysed by 3-oxoacyl-[acyl-carrier protein] reductase: DOM24_03940, DOM24_07800, DOM24_10130, DOM24_11280.
19) (3R)-3-Hydroxydodecanoyl-[acyl-carrier protein] => trans-Dodec-2-enoyl-[acp]. (3R)-3-Hydroxydodecanoyl-[acyl-carrier protein] <=> trans-Dodec-2-enoyl-[acp] + H2O (R04965, EC 4.2.1.59). Catalysed by 3-hydroxyacyl-[acyl-carrier-protein] dehydratase: fabZ.
20) trans-Dodec-2-enoyl-[acp] => Dodecanoyl-[acyl-carrier protein]. Dodecanoyl-[acyl-carrier protein] + NAD+ <=> trans-Dodec-2-enoyl-[acp] + NADH + H+ (R04724, EC 1.3.1.9). Catalysed by enoyl-[acyl-carrier protein] reductase I: DOM24_02275. Alternatively: Dodecanoyl-[acyl-carrier protein] + NADP+ <=> trans-Dodec-2-enoyl-[acp] + NADPH + H+ (R04725, EC 1.3.1.10). Catalysed by enoyl-[acyl-carrier protein] reductase I: DOM24_02275.
21) Dodecanoyl-[acyl-carrier protein] + Malonyl-[acyl-carrier protein] => 3-Oxotetradecanoyl-[acp]. Dodecanoyl-[acyl-carrier protein] + Malonyl-[acyl-carrier protein] <=> 3-Oxotetradecanoyl-[acp] + CO2 + Acyl-carrier protein (R04726, EC 2.3.1.41). Catalysed by 3-oxoacyl-[acyl-carrier-protein] synthase I: DOM24_11250.
22) 3-Oxotetradecanoyl-[acp] => (3R)-3-Hydroxytetradecanoyl-[acyl-carrier protein]. (3R)-3-Hydroxytetradecanoyl-[acyl-carrier protein] + NADP+ <=> 3-Oxotetradecanoyl-[acp] + NADPH + H+ (R04566, EC 1.1.1.100). Catalysed by 3-oxoacyl-[acyl-carrier protein] reductase: DOM24_03940, DOM24_07800, DOM24_10130, DOM24_11280.
23) (3R)-3-Hydroxytetradecanoyl-[acyl-carrier protein] => trans-Tetradec-2-enoyl-[acp]. (3R)-3-Hydroxytetradecanoyl-[acyl-carrier protein] <=> trans-Tetradec-2-enoyl-[acp] + H2O (R04568, EC 4.2.1.59). Catalysed by 3-hydroxyacyl-[acyl-carrier-protein] dehydratase: fabZ.
24) trans-Tetradec-2-enoyl-[acp] => Tetradecanoyl-[acp]. Tetradecanoyl-[acp] + NAD+ <=> trans-Tetradec-2-enoyl-[acp] + NADH + H+ (R04966, EC 1.3.1.9). Catalysed by enoyl-[acyl-carrier protein] reductase I: DOM24_02275. Alternatively: Tetradecanoyl-[acp] + NADP+ <=> trans-Tetradec-2-enoyl-[acp] + NADPH + H+ (R04967, EC 1.3.1.10). Catalysed by enoyl-[acyl-carrier protein] reductase I: DOM24_02275.
25) Tetradecanoyl-[acp] + Malonyl-[acyl-carrier protein] => 3-Oxohexadecanoyl-[acp]. Tetradecanoyl-[acp] + Malonyl-[acyl-carrier protein] <=> 3-Oxohexadecanoyl-[acp] + CO2 + Acyl-carrier protein (R04968, EC 2.3.1.41). Catalysed by 3-oxoacyl-[acyl-carrier-protein] synthase I: DOM24_11250.
26) 3-Oxohexadecanoyl-[acp] => (3R)-3-Hydroxypalmitoyl-[acyl-carrier protein]. (3R)-3-Hydroxypalmitoyl-[acyl-carrier protein] + NADP+ <=> 3-Oxohexadecanoyl-[acp] + NADPH + H+ (R04543, EC 1.1.1.100). Catalysed by 3-oxoacyl-[acyl-carrier protein] reductase: DOM24_03940, DOM24_07800, DOM24_10130, DOM24_11280.
27) (3R)-3-Hydroxypalmitoyl-[acyl-carrier protein] => trans-Hexadec-2-enoyl-[acp]. (3R)-3-Hydroxypalmitoyl-[acyl-carrier protein] <=> trans-Hexadec-2-enoyl-[acp] + H2O (R04544, EC 4.2.1.59). Catalysed by 3-hydroxyacyl-[acyl-carrier-protein] dehydratase: fabZ.
28) trans-Hexadec-2-enoyl-[acp] => Hexadecanoyl-[acp]. Hexadecanoyl-[acp] + NAD+ <=> trans-Hexadec-2-enoyl-[acp] + NADH + H+ (R04969, EC 1.3.1.9). Catalysed by enoyl-[acyl-carrier protein] reductase I: DOM24_02275. Alternatively: Hexadecanoyl-[acp] + NADP+ <=> trans-Hexadec-2-enoyl-[acp] + NADPH + H+ (R04970, EC 1.3.1.10). Catalysed by enoyl-[acyl-carrier protein] reductase I: DOM24_02275.

[Reaction sequence 2 (genes listed for only part of it)]
1) Palmitoyl-CoA => trans-Hexadec-2-enoyl-CoA. Palmitoyl-CoA + FAD <=> trans-Hexadec-2-enoyl-CoA + FADH2 (R01279, EC 1.3.8.7, 1.3.8.8). Catalysed by acyl-CoA dehydrogenase: DOM24_05865, DOM24_06460; long-chain-acyl-CoA dehydrogenase: DOM24_08875, DOM24_12600.
2) trans-Hexadec-2-enoyl-CoA <=> (S)-3-Hydroxyhexadecanoyl-CoA. (S)-3-Hydroxyhexadecanoyl-CoA <=> trans-Hexadec-2-enoyl-CoA + H2O (R04738, EC 4.2.1.17). Catalysed by enoyl-CoA hydratase: DOM24_06740, DOM24_14435; 3-hydroxyacyl-CoA dehydrogenase / enoyl-CoA hydratase / 3-hydroxybutyryl-CoA epimerase: DOM24_02800; 3-hydroxyacyl-CoA dehydrogenase / enoyl-CoA hydratase / 3-hydroxybutyryl-CoA epimerase / enoyl-CoA isomerase: DOM24_01095.
3) (S)-3-Hydroxyhexadecanoyl-CoA <=> 3-Oxopalmitoyl-CoA. (S)-3-Hydroxyhexadecanoyl-CoA + NAD+ <=> 3-Oxopalmitoyl-CoA + NADH + H+ (R04737, EC 1.1.1.35). Catalysed by 3-hydroxyacyl-CoA dehydrogenase / enoyl-CoA hydratase / 3-hydroxybutyryl-CoA epimerase: DOM24_02800; 3-hydroxyacyl-CoA dehydrogenase / enoyl-CoA hydratase / 3-hydroxybutyryl-CoA epimerase / enoyl-CoA isomerase: DOM24_01095.
4) 3-Oxopalmitoyl-CoA <=> Tetradecanoyl-CoA + Acetyl-CoA. Tetradecanoyl-CoA + Acetyl-CoA <=> CoA + 3-Oxopalmitoyl-CoA (R03991, EC 2.3.1.16). Catalysed by acetyl-CoA acyltransferase: DOM24_01090.
5) Tetradecanoyl-CoA => trans-Tetradec-2-enoyl-CoA. Tetradecanoyl-CoA + FAD <=> trans-Tetradec-2-enoyl-CoA + FADH2 (R03990, EC 1.3.8.7, 1.3.8.8). Catalysed by acyl-CoA dehydrogenase: DOM24_05865, DOM24_06460; long-chain-acyl-CoA dehydrogenase: DOM24_08875, DOM24_12600.
6) trans-Tetradec-2-enoyl-CoA <=> (S)-3-Hydroxytetradecanoyl-CoA. (S)-3-Hydroxytetradecanoyl-CoA <=> trans-Tetradec-2-enoyl-CoA + H2O (R04740, EC 4.2.1.17). Catalysed by enoyl-CoA hydratase: DOM24_06740, DOM24_14435; 3-hydroxyacyl-CoA dehydrogenase / enoyl-CoA hydratase / 3-hydroxybutyryl-CoA epimerase: DOM24_02800; 3-hydroxyacyl-CoA dehydrogenase / enoyl-CoA hydratase / 3-hydroxybutyryl-CoA epimerase / enoyl-CoA isomerase: DOM24_01095.
7) (S)-3-Hydroxytetradecanoyl-CoA <=> 3-Oxotetradecanoyl-CoA. (S)-3-Hydroxytetradecanoyl-CoA + NAD+ <=> 3-Oxotetradecanoyl-CoA + NADH (R04739, EC 1.1.1.35). Catalysed by 3-hydroxyacyl-CoA dehydrogenase / enoyl-CoA hydratase / 3-hydroxybutyryl-CoA epimerase: DOM24_02800; 3-hydroxyacyl-CoA dehydrogenase / enoyl-CoA hydratase / 3-hydroxybutyryl-CoA epimerase / enoyl-CoA isomerase: DOM24_01095.
8) 3-Oxotetradecanoyl-CoA <=> Lauroyl-CoA + Acetyl-CoA. Lauroyl-CoA + Acetyl-CoA <=> CoA + 3-Oxotetradecanoyl-CoA (R03858, EC 2.3.1.16). Catalysed by acetyl-CoA acyltransferase: DOM24_01090.
9) Lauroyl-CoA => 2-trans-Dodecenoyl-CoA. Lauroyl-CoA + FAD <=> 2-trans-Dodecenoyl-CoA + FADH2 (R03857, EC 1.3.8.7, 1.3.8.8). Catalysed by acyl-CoA dehydrogenase: DOM24_05865, DOM24_06460; long-chain-acyl-CoA dehydrogenase: DOM24_08875, DOM24_12600.
10) 2-trans-Dodecenoyl-CoA <=> (S)-3-Hydroxydodecanoyl-CoA. (S)-3-Hydroxydodecanoyl-CoA <=> 2-trans-Dodecenoyl-CoA + H2O (R04170, EC 4.2.1.17). Catalysed by enoyl-CoA hydratase: DOM24_06740, DOM24_14435; 3-hydroxyacyl-CoA dehydrogenase / enoyl-CoA hydratase / 3-hydroxybutyryl-CoA epimerase: DOM24_02800; 3-hydroxyacyl-CoA dehydrogenase / enoyl-CoA hydratase / 3-hydroxybutyryl-CoA epimerase / enoyl-CoA isomerase: DOM24_01095.
11) (S)-3-Hydroxydodecanoyl-CoA <=> 3-Oxododecanoyl-CoA. (S)-3-Hydroxydodecanoyl-CoA + NAD+ <=> 3-Oxododecanoyl-CoA + NADH + H+ (R04741, EC 1.1.1.35). Catalysed by 3-hydroxyacyl-CoA dehydrogenase / enoyl-CoA hydratase / 3-hydroxybutyryl-CoA epimerase: DOM24_02800; 3-hydroxyacyl-CoA dehydrogenase / enoyl-CoA hydratase / 3-hydroxybutyryl-CoA epimerase / enoyl-CoA isomerase: DOM24_01095.
12) 3-Oxododecanoyl-CoA <=> Decanoyl-CoA + Acetyl-CoA. Decanoyl-CoA + Acetyl-CoA <=> CoA + 3-Oxododecanoyl-CoA (R04742, EC 2.3.1.16). Catalysed by acetyl-CoA acyltransferase: DOM24_01090.
13) Decanoyl-CoA => trans-Dec-2-enoyl-CoA. Decanoyl-CoA + FAD <=> trans-Dec-2-enoyl-CoA + FADH2 (R04754, EC 1.3.8.7, 1.3.8.8). Catalysed by acyl-CoA dehydrogenase: DOM24_05865, DOM24_06460; long-chain-acyl-CoA dehydrogenase: DOM24_08875, DOM24_12600.
14) trans-Dec-2-enoyl-CoA <=> (S)-Hydroxydecanoyl-CoA. (S)-Hydroxydecanoyl-CoA <=> trans-Dec-2-enoyl-CoA + H2O (R04744, EC 4.2.1.17). Catalysed by enoyl-CoA hydratase: DOM24_06740, DOM24_14435; 3-hydroxyacyl-CoA dehydrogenase / enoyl-CoA hydratase / 3-hydroxybutyryl-CoA epimerase: DOM24_02800; 3-hydroxyacyl-CoA dehydrogenase / enoyl-CoA hydratase / 3-hydroxybutyryl-CoA epimerase / enoyl-CoA isomerase: DOM24_01095.
15) (S)-Hydroxydecanoyl-CoA <=> 3-Oxodecanoyl-CoA. Reaction R04743.
16) 3-Oxodecanoyl-CoA <=> Octanoyl-CoA + Acetyl-CoA. Octanoyl-CoA + Acetyl-CoA <=> CoA + 3-Oxodecanoyl-CoA (R03778, EC 2.3.1.16). Catalysed by acetyl-CoA acyltransferase: DOM24_01090.
17) Octanoyl-CoA => trans-Oct-2-enoyl-CoA. Octanoyl-CoA + FAD <=> trans-Oct-2-enoyl-CoA + FADH2 (R03777, EC 1.3.8.7, 1.3.8.8). Catalysed by acyl-CoA dehydrogenase: DOM24_05865, DOM24_06460; long-chain-acyl-CoA dehydrogenase: DOM24_08875, DOM24_12600.
18) trans-Oct-2-enoyl-CoA <=> (S)-3-Hydroxyoctanoyl-CoA. (S)-3-Hydroxyoctanoyl-CoA <=> trans-Oct-2-enoyl-CoA + H2O (R04746, EC 4.2.1.17). Catalysed by enoyl-CoA hydratase: DOM24_06740, DOM24_14435; 3-hydroxyacyl-CoA dehydrogenase / enoyl-CoA hydratase / 3-hydroxybutyryl-CoA epimerase: DOM24_02800; 3-hydroxyacyl-CoA dehydrogenase / enoyl-CoA hydratase / 3-hydroxybutyryl-CoA epimerase / enoyl-CoA isomerase: DOM24_01095.
19) (S)-3-Hydroxyoctanoyl-CoA <=> 3-Oxooctanoyl-CoA. (S)-3-Hydroxyoctanoyl-CoA + NAD+ <=> 3-Oxooctanoyl-CoA + NADH + H+ (R04745, EC 1.1.1.35). Catalysed by 3-hydroxyacyl-CoA dehydrogenase / enoyl-CoA hydratase / 3-hydroxybutyryl-CoA epimerase: DOM24_02800; 3-hydroxyacyl-CoA dehydrogenase / enoyl-CoA hydratase / 3-hydroxybutyryl-CoA epimerase / enoyl-CoA isomerase: DOM24_01095.
20) 3-Oxooctanoyl-CoA <=> Hexanoyl-CoA + Acetyl-CoA. Hexanoyl-CoA + Acetyl-CoA <=> CoA + 3-Oxooctanoyl-CoA (R04747, EC 2.3.1.16). Catalysed by acetyl-CoA acyltransferase: DOM24_01090.
21) Hexanoyl-CoA => trans-Hex-2-enoyl-CoA. Hexanoyl-CoA + FAD <=> trans-Hex-2-enoyl-CoA + FADH2 (R04751, EC 1.3.8.1, 1.3.8.7, 1.3.8.8). Catalysed by butyryl-CoA dehydrogenase: DOM24_06745; acyl-CoA dehydrogenase: DOM24_05865, DOM24_06460; long-chain-acyl-CoA dehydrogenase: DOM24_08875, DOM24_12600.
22) trans-Hex-2-enoyl-CoA <=> (S)-Hydroxyhexanoyl-CoA. (S)-Hydroxyhexanoyl-CoA <=> trans-Hex-2-enoyl-CoA + H2O (R04749, EC 4.2.1.17). Catalysed by enoyl-CoA hydratase: DOM24_06740, DOM24_14435; 3-hydroxyacyl-CoA dehydrogenase / enoyl-CoA hydratase / 3-hydroxybutyryl-CoA epimerase: DOM24_02800; 3-hydroxyacyl-CoA dehydrogenase / enoyl-CoA hydratase / 3-hydroxybutyryl-CoA epimerase / enoyl-CoA isomerase: DOM24_01095.
23) (S)-Hydroxyhexanoyl-CoA <=> 3-Oxohexanoyl-CoA. (S)-Hydroxyhexanoyl-CoA + NAD+ <=> 3-Oxohexanoyl-CoA + NADH + H+ (R04748, EC 1.1.1.35). Catalysed by 3-hydroxyacyl-CoA dehydrogenase / enoyl-CoA hydratase / 3-hydroxybutyryl-CoA epimerase: DOM24_02800; 3-hydroxyacyl-CoA dehydrogenase / enoyl-CoA hydratase / 3-hydroxybutyryl-CoA epimerase / enoyl-CoA isomerase: DOM24_01095.
24) 3-Oxohexanoyl-CoA <=> Butanoyl-CoA + Acetyl-CoA. Acetyl-CoA + Butanoyl-CoA <=> CoA + 3-Oxohexanoyl-CoA (R01177, EC 2.3.1.16, 2.3.1.9). Catalysed by acetyl-CoA C-acetyltransferase: DOM24_02805, DOM24_07805, DOM24_10470, DOM24_11560; acetyl-CoA acyltransferase: DOM24_01090.
25) Butanoyl-CoA <=> Crotonoyl-CoA. Butanoyl-CoA + FAD <=> FADH2 + Crotonoyl-CoA (R01175, EC 1.3.8.1, 1.3.8.7). Catalysed by butyryl-CoA dehydrogenase: DOM24_06745; acyl-CoA dehydrogenase: DOM24_05865, DOM24_06460.
26) Crotonoyl-CoA <=> (S)-3-Hydroxybutanoyl-CoA. (S)-3-Hydroxybutanoyl-CoA <=> Crotonoyl-CoA + H2O (R03026, EC 4.2.1.17). Catalysed by enoyl-CoA hydratase: DOM24_06740, DOM24_14435; 3-hydroxyacyl-CoA dehydrogenase / enoyl-CoA hydratase / 3-hydroxybutyryl-CoA epimerase: DOM24_02800; 3-hydroxyacyl-CoA dehydrogenase / enoyl-CoA hydratase / 3-hydroxybutyryl-CoA epimerase / enoyl-CoA isomerase: DOM24_01095.
27) (S)-3-Hydroxybutanoyl-CoA <=> Acetoacetyl-CoA. (S)-3-Hydroxybutanoyl-CoA + NAD+ <=> Acetoacetyl-CoA + NADH + H+ (R01975, EC 1.1.1.35). Catalysed by 3-hydroxyacyl-CoA dehydrogenase / enoyl-CoA hydratase / 3-hydroxybutyryl-CoA epimerase: DOM24_02800; 3-hydroxyacyl-CoA dehydrogenase / enoyl-CoA hydratase / 3-hydroxybutyryl-CoA epimerase / enoyl-CoA isomerase: DOM24_01095.
28) Acetoacetyl-CoA <=> Acetyl-CoA. 2 Acetyl-CoA <=> CoA + Acetoacetyl-CoA (R00238, EC 2.3.1.16, 2.3.1.9). Catalysed by acetyl-CoA C-acetyltransferase: DOM24_02805, DOM24_07805, DOM24_10470, DOM24_11560; acetyl-CoA acyltransferase: DOM24_01090.

[Reaction sequence 3 (genes listed for only part of it)]
1) Acetyl-CoA => Malonyl-CoA. ATP + Acetyl-CoA + HCO3- <=> ADP + Orthophosphate + Malonyl-CoA (R00742, EC 6.4.1.2). Catalysed by acetyl-CoA carboxylase, biotin carboxylase subunit: accC (DOM24_06030); acetyl-CoA carboxylase carboxyl transferase subunit alpha: DOM24_02600; acetyl-CoA carboxylase carboxyl transferase subunit beta: DOM24_12185; acetyl-CoA carboxylase biotin carboxyl carrier protein: accB (DOM24_06035).
2) Malonyl-CoA => Malonyl-[acyl-carrier protein]. Malonyl-CoA + Acyl-carrier protein <=> CoA + Malonyl-[acyl-carrier protein] (R01626, EC 2.3.1.39). Catalysed by [acyl-carrier-protein] S-malonyltransferase: fabD (DOM24_11285).
3) From the substrate of step 1: Acetyl-CoA => Acetyl-[acyl-carrier protein]. Reaction R01624.
4) Acetyl-[acyl-carrier protein] + Malonyl-[acyl-carrier protein] => Acetoacetyl-[acp]. Reaction R04355 (DOM24_11250), as in step 1 of reaction sequence 1.

[Further reactions]
* Hexadecanoic acid => Palmitoyl-CoA. ATP + Hexadecanoic acid + CoA <=> AMP + Palmitoyl-CoA + Diphosphate (R01280, EC 6.2.1.3). Catalysed by long-chain-fatty-acid---CoA ligase: DOM24_00670, DOM24_08870, DOM24_14415.
* Hexadecanoyl-[acp] => 3-Oxostearoyl-[acp]. Hexadecanoyl-[acp] + Malonyl-[acyl-carrier protein] <=> 3-Oxostearoyl-[acp] + Acyl-carrier protein + CO2 (R07762, EC 2.3.1.41). Catalysed by 3-oxoacyl-[acyl-carrier-protein] synthase I: DOM24_11250.
* 3-Oxostearoyl-[acp] => (3R)-3-Hydroxyoctadecanoyl-[acyl-carrier protein]. 3-Oxostearoyl-[acp] + NADPH + H+ <=> (3R)-3-Hydroxyoctadecanoyl-[acyl-carrier protein] + NADP+ (R07763, EC 1.1.1.100). Catalysed by 3-oxoacyl-[acyl-carrier protein] reductase: DOM24_03940, DOM24_07800, DOM24_10130, DOM24_11280.
* (3R)-3-Hydroxyoctadecanoyl-[acyl-carrier protein] => (2E)-Octadecenoyl-[acp]. (3R)-3-Hydroxyoctadecanoyl-[acyl-carrier protein] <=> (2E)-Octadecenoyl-[acp] + H2O (R07764, EC 2.3.1.-, 4.2.1.-). Catalysed by 3-hydroxyacyl-[acyl-carrier-protein] dehydratase: fabZ.
* (2E)-Octadecenoyl-[acp] => Octadecanoyl-[acyl-carrier protein]. (2E)-Octadecenoyl-[acp] + NADH + H+ <=> Octadecanoyl-[acyl-carrier protein] + NAD+ (R07765, EC 1.3.1.9). Catalysed by enoyl-[acyl-carrier protein] reductase I: DOM24_02275.
* Links Stearoyl-CoA and Oleoyl-CoA. Stearoyl-CoA + 2 Ferrocytochrome b5 + Oxygen + 2 H+ <=> Oleoyl-CoA + 2 Ferricytochrome b5 + 2 H2O (R02222, EC 1.14.19.1). Catalysed by stearoyl-CoA desaturase (Delta-9 desaturase): DOM24_12250.
* Links Stearoyl-CoA and Oleoyl-CoA. Stearoyl-CoA + NADPH + H+ + Oxygen <=> Oleoyl-CoA + NADP+ + 2 H2O (R12048, EC 1.14.19.-). Catalysed by NADPH-dependent stearoyl-CoA 9-desaturase: DOM24_04340.

Name of this pathway: Fatty acid metabolism - Acinetobacter radioresistens
KEGG pathway arj01212
Class: Pathway map

[Modules complete in this genome]
* beta-Oxidation, acyl-CoA synthesis (M00086)
* Fatty acid biosynthesis, elongation (M00083)
* beta-Oxidation (M00087)
